modelS (sulheim/iKS1317): Nucleotides
Organism: Streptomyces coelicolor A3(2)
6 reactions and 4 genes.
The model file names no subsystems; reactions are grouped by the subsystem or pathway that their identifiers have in BiGG, VMH, KEGG or MetaCyc, so a group may be only a fragment of its pathway.

1. guanylate kinase (GMP:ATP, irreversible), EC 2.7.4.8
   ATP + GMP => ADP + GDP  (cytoplasm)
   Genes: gmk [SCO1479]
   Rhea 20783; KEGG R00332; MetaNetX MNXR31616

2. 5'-nucleotidase (UMP), EC 3.1.3.5
   H2O + UMP => Phosphate + Uridine  (extracellular)
   Genes: SCD84.19 [SCO4152]
   Rhea 29362; KEGG R00963; MetaNetX MNXR2760

3. 5'-nucleotidase (CMP), EC 3.1.3.91
   CMP + H2O => Cytidine + Phosphate  (extracellular)
   Genes: SCD84.19 [SCO4152]
   Rhea 29370; KEGG R00511; MetaNetX MNXR2762

4. 5'-nucleotidase (AMP), EC 3.1.3.5
   AMP + H2O => Adenosine + Phosphate  (extracellular)
   Genes: SCD84.19 [SCO4152]
   Rhea 29378; KEGG R00183; MetaNetX MNXR102037

5. 5'-nucleotidase (GMP), EC 3.1.3.5
   GMP + H2O => Guanosine + Phosphate  (extracellular)
   Genes: SCD84.19 [SCO4152]
   Rhea 27717; KEGG R01227; MetaNetX MNXR69175

6. ATP:sulfate adenylyltransferase, EC 2.7.7.4
   ATP + H+ + Sulfate <=> Adenosine 5'-phosphosulfate + Diphosphate  (cytoplasm)
   Genes: SCO6097 and SCO6098
   Rhea 18136; KEGG R00529; MetaNetX MNXR83552